One subsystem of minNW_allOutput (diCenzo-GC/Tn-Core), a genome-scale metabolic model of an organism or community that the file does not name: 8 reactions and 7 genes.
The model file names no subsystems; reactions are grouped by the subsystem or pathway that their identifiers have in BiGG, VMH, KEGG or MetaCyc, so a group may be only a fragment of its pathway.

reaction | equation | compartment | EC | gene rule | PMID
Succinyl-CoA:2,3,4,5-tetrahydropyridine-2,6-dicarboxylate | H2O + Succinyl-CoA + tetrahydrodipicolinate <=> CoA + N-Succinyl-L-2-amino-6-oxopimelate | cytosol | 2.3.1.117 | smc01732 | -
N-Succinyl-L-2,6-diaminoheptanedioate:2-ocoglytarate | L-Glutamate + N-Succinyl-L-2-amino-6-oxopimelate => 2-Oxoglutarate + N-Succinyl-L-2,6-diaminopimelate | cytosol | 2.6.1.17 | unknown gene | -
N-Succinyl-LL-2,6-diaminoheptanedioate amidohydrolase | H2O + N-Succinyl-L-2,6-diaminopimelate <=> Succinate + LL-2,6-Diaminopimelate | cytosol | 3.5.1.18 | smc01096 | -
LL-2,6-Diaminoheptanedioate 2-epimerase | LL-2,6-Diaminopimelate <=> meso-2,6-Diaminopimelate | cytosol | 5.1.1.7 | smc03856 | -
UDP-N-acetylmuramoyl-L-alanyl-D-glutamate:meso-2,6- | ATP + meso-2,6-Diaminopimelate + UDP-N-acetylmuramoyl-L-alanyl-D-glutamate => H+ + ADP + Phosphate + UDP-N-acetylmuramoyl-L-alanyl-D-gamma-glutamyl-meso-2-6-diaminopimelate | cytosol | 6.3.2.13 | smc01861 | -
UDP-N-acetylmuramoyl-L-alanyl-D-glutamyl-meso-2,6- | ATP + UDP-N-acetylmuramoyl-L-alanyl-D-gamma-glutamyl-meso-2-6-diaminopimelate + Ala-Ala => H+ + ADP + Phosphate + UDP-N-acetylmuramoyl-L-alanyl-D-glutamyl-6-carboxy-L-lysyl-D-alanyl- D-alanine | cytosol | 6.3.2.10, 6.3.2.15 | smc01862 | -
meso-2,6-Diaminoheptanedioate carboxy-lyase | H+ + meso-2,6-Diaminopimelate => CO2 + L-Lysine | cytosol | 4.1.1.20 | smc00723 | -
2,3,4,5-Tetrahydrodipicolinate:NADP+ oxidoreductase | NADP + tetrahydrodipicolinate <=> H+ + NADPH + Dihydrodipicolinate | cytosol | 1.3.1.26 | smc02837 | -

Subsystem: Lysine biosynthesis